Fatty acid elongation in Aliivibrio salmonicida
Subsystem of Aliivibrio_salmonicida_A_A25_bc69__testmultiplegenomes_RAST_fbamodel_SEED_model (TheMEMOLab/SalmonMicrobialGenomeAtlas_SMGA), a genome-scale metabolic model of Aliivibrio salmonicida. It holds 14 reactions and 5 genes.
The model file names no subsystems; reactions are grouped by the subsystem or pathway that their identifiers have in BiGG, VMH, KEGG or MetaCyc, so a group may be only a fragment of its pathway.

- (S)-3-Hydroxyhexadecanoyl-CoA <-> H2O + (2E)-Hexadecenoyl-CoA in the cytosol_0. (S)-3-Hydroxyhexadecanoyl-CoA hydro-lyase (EC 4.2.1.17, 4.2.1.74), encoded by Aliivibrio_salmonicida_A_A25_bc69__testmultiplegenomes.RAST.CDS.16 or Aliivibrio_salmonicida_A_A25_bc69__testmultiplegenomes.RAST.CDS.2102.
- NAD + (S)-Hydroxyhexanoyl-CoA <-> NADH + H+ + 3-Oxohexanoyl-CoA in the cytosol_0. (S)-Hydroxyhexanoyl-CoA:NAD+ oxidoreductase (EC 1.1.1.211, 1.1.1.35), encoded by Aliivibrio_salmonicida_A_A25_bc69__testmultiplegenomes.RAST.CDS.2102 or Aliivibrio_salmonicida_A_A25_bc69__testmultiplegenomes.RAST.CDS.16.
- Acetyl-CoA + Butyryl-CoA <-> CoA + 3-Oxohexanoyl-CoA in the cytosol_0. butanoyl CoA acetyl CoA C butanoyltransferase (EC 2.3.1.16, 2.3.1.9), encoded by Aliivibrio_salmonicida_A_A25_bc69__testmultiplegenomes.RAST.CDS.15 or Aliivibrio_salmonicida_A_A25_bc69__testmultiplegenomes.RAST.CDS.2103.
- (S)-Hydroxyhexanoyl-CoA <-> H2O + (2E)-Hexenoyl-CoA in the cytosol_0. (S)-Hydroxyhexanoyl-CoA hydro-lyase (EC 4.2.1.-, 4.2.1.17, 4.2.1.74), encoded by Aliivibrio_salmonicida_A_A25_bc69__testmultiplegenomes.RAST.CDS.2102 or Aliivibrio_salmonicida_A_A25_bc69__testmultiplegenomes.RAST.CDS.16.
- Acetyl-CoA + Hexanoyl-CoA <-> CoA + 3-Oxooctanoyl-CoA in the cytosol_0. Hexanoyl-CoA:acetyl-CoA C-acyltransferase (EC 2.3.1.16), encoded by Aliivibrio_salmonicida_A_A25_bc69__testmultiplegenomes.RAST.CDS.2103 or Aliivibrio_salmonicida_A_A25_bc69__testmultiplegenomes.RAST.CDS.15.
- (S)-Hydroxydecanoyl-CoA <-> H2O + (2E)-Decenoyl-CoA in the cytosol_0. (S)-Hydroxydecanoyl-CoA hydro-lyase (EC 4.2.1.17, 4.2.1.74), encoded by Aliivibrio_salmonicida_A_A25_bc69__testmultiplegenomes.RAST.CDS.16 or Aliivibrio_salmonicida_A_A25_bc69__testmultiplegenomes.RAST.CDS.2102.
- (S)-3-Hydroxydodecanoyl-CoA <-> H2O + (2E)-Dodecenoyl-CoA in the cytosol_0. (S)-3-Hydroxydodecanoyl-CoA hydro-lyase (EC 4.2.1.17, 4.2.1.74), encoded by Aliivibrio_salmonicida_A_A25_bc69__testmultiplegenomes.RAST.CDS.16 or Aliivibrio_salmonicida_A_A25_bc69__testmultiplegenomes.RAST.CDS.2102.
- Acetyl-CoA + Octanoyl-CoA <-> CoA + 3-Oxodecanoyl-CoA in the cytosol_0. Octanoyl-CoA:acetyl-CoA C-acyltransferase (EC 2.3.1.16), encoded by (Aliivibrio_salmonicida_A_A25_bc69__testmultiplegenomes.RAST.CDS.2103 or Aliivibrio_salmonicida_A_A25_bc69__testmultiplegenomes.RAST.CDS.15) or (Aliivibrio_salmonicida_A_A25_bc69__testmultiplegenomes.RAST.CDS.2103 or Aliivibrio_salmonicida_A_A25_bc69__testmultiplegenomes.RAST.CDS.15).
- Acetyl-CoA + Myristoyl-CoA <-> CoA + 3-Oxopalmitoyl-CoA in the cytosol_0. myristoyl-CoA:acetylCoA C-myristoyltransferase (EC 2.3.1.155, 2.3.1.16), encoded by Aliivibrio_salmonicida_A_A25_bc69__testmultiplegenomes.RAST.CDS.15 or Aliivibrio_salmonicida_A_A25_bc69__testmultiplegenomes.RAST.CDS.2103.
- (S)-Hydroxyoctanoyl-CoA <-> H2O + (2E)-Octenoyl-CoA in the cytosol_0. (S)-Hydroxyoctanoyl-CoA hydro-lyase (EC 4.2.1.17, 4.2.1.74), encoded by Aliivibrio_salmonicida_A_A25_bc69__testmultiplegenomes.RAST.CDS.2102 or Aliivibrio_salmonicida_A_A25_bc69__testmultiplegenomes.RAST.CDS.16.
- Acetyl-CoA + Decanoyl-CoA <-> CoA + 3-Oxododecanoyl-CoA in the cytosol_0. Decanoyl-CoA:acetyl-CoA C-acyltransferase (EC 2.3.1.16), encoded by (Aliivibrio_salmonicida_A_A25_bc69__testmultiplegenomes.RAST.CDS.2103 or Aliivibrio_salmonicida_A_A25_bc69__testmultiplegenomes.RAST.CDS.15) or (Aliivibrio_salmonicida_A_A25_bc69__testmultiplegenomes.RAST.CDS.15 or Aliivibrio_salmonicida_A_A25_bc69__testmultiplegenomes.RAST.CDS.2103).
- H2O + Palmitoyl-CoA -> CoA + H+ + Palmitate in the cytosol_0. Palmitoyl-CoA hydrolase (EC 3.1.2.2, 3.1.2.22), encoded by Aliivibrio_salmonicida_A_A25_bc69__testmultiplegenomes.RAST.CDS.1012.
- (S)-3-Hydroxytetradecanoyl-CoA <-> H2O + (2E)-Tetradecenoyl-CoA in the cytosol_0. (S)-3-Hydroxytetradecanoyl-CoA hydro-lyase (EC 4.2.1.17, 4.2.1.74), encoded by Aliivibrio_salmonicida_A_A25_bc69__testmultiplegenomes.RAST.CDS.2102 or Aliivibrio_salmonicida_A_A25_bc69__testmultiplegenomes.RAST.CDS.16.
- Acetyl-CoA + Lauroyl-CoA <-> CoA + 3-Oxotetradecanoyl-CoA in the cytosol_0. Lauroyl-CoA:acetyl-CoA C-acyltransferase (EC 2.3.1.16), encoded by (Aliivibrio_salmonicida_A_A25_bc69__testmultiplegenomes.RAST.CDS.15 or Aliivibrio_salmonicida_A_A25_bc69__testmultiplegenomes.RAST.CDS.2103) or (Aliivibrio_salmonicida_A_A25_bc69__testmultiplegenomes.RAST.CDS.2103 or Aliivibrio_salmonicida_A_A25_bc69__testmultiplegenomes.RAST.CDS.15).